AGORA2 Escherichia coli O111 H8 str CVM9574: Folate metabolism
Organism: Escherichia coli O111 H8 str CVM9574
23 reactions and 19 genes.

- chorismate + L-glutamine => 4-amino-4-deoxychorismate + L-glutamate in the cytosol. 4-amino-4-deoxychorismate synthase (EC 2.6.1.85), encoded by 1165943.3.3403_21.peg or 1165943.3.3900_22.peg. MetaNetX MNXR30623.
- 4-amino-4-deoxychorismate => 4-Aminobenzoate + H+ + Pyruvate in the cytosol. 4-aminobenzoate synthase (EC 4.1.3.38), encoded by 1165943.3.1383.peg. MetaNetX MNXR467.
- 2-Amino-4-hydroxy-6-hydroxymethyl-7,8-dihydropteridine + 4-Aminobenzoate => Dihydropteroate + H2O in the cytosol. dihydropteroate synthase (EC 2.5.1.15), encoded by BC92_RS01000. MetaNetX MNXR1587.
- ATP + Dihydropteroate + L-glutamate => ADP + 7,8-Dihydrofolate + H+ + phosphate in the cytosol. dihydrofolate synthase (EC 6.3.2.12), encoded by 1165943.3.2664_11_19.peg or 1165943.3.2665_11_19.peg. MetaNetX MNXR32670.
- 7,8-Dihydrofolate + NADP+ <=> Folate + NADPH in the cytosol. dihydrofolate reductase (EC 1.5.1.3), encoded by BC92_RS15415 or BC92_RS05110. MetaNetX MNXR2269.
- 7,8-Dihydrofolate + H+ + NADPH <=> NADP+ + 5,6,7,8-Tetrahydrofolate in the cytosol. Dihydrofolate Reductase (EC 1.5.1.3), encoded by 1165943.3.4352_12.peg. Rhea 15012; KEGG R00939; MetaNetX MNXR97401.
- ATP + L-glutamate + 5,6,7,8-Tetrahydrofolate => ADP + H+ + phosphate + Tetrahydrofolyl-[Glu](2) in the cytosol. TetrahydrofolateL-glutamate gamma-ligase (ADP-forming) (EC 6.3.2.17), encoded by 1165943.3.2664_11_19.peg or 1165943.3.2665_11_19.peg. MetaNetX MNXR82872.
- 2-Amino-4-hydroxy-6-hydroxymethyl-7,8-dihydropteridine diphosphate + 4-Aminobenzoate => Dihydropteroate + Diphosphate in the cytosol. dihydropteroate synthase (EC 2.5.1.15), encoded by 1165943.3.5235.peg. MetaNetX MNXR69004.
- 7,8-dihydroneopterin 3-triphosphate(4-) + 3 H2O => Dihydroneopterin + 2 H+ + 3 phosphate in the cytosol. alkaline phosphatase (Dihydroneopterin) (EC 3.1.3.1), encoded by BC92_RS24555. MetaNetX MNXR603.
- Dihydroneopterin => 2-Amino-4-hydroxy-6-hydroxymethyl-7,8-dihydropteridine + glycolaldehyde in the cytosol. dihydroneopterin aldolase (EC 4.1.2.25), encoded by 1165943.3.3213_7.peg. MetaNetX MNXR1567.
- 2-Amino-4-hydroxy-6-hydroxymethyl-7,8-dihydropteridine + ATP => 2-Amino-4-hydroxy-6-hydroxymethyl-7,8-dihydropteridine diphosphate + AMP + H+ in the cytosol. 2-amino-4-hydroxy-6-hydroxymethyldihydropteridine diphosphokinase (EC 2.7.6.3), encoded by 1165943.3.716.peg. MetaNetX MNXR55638.
- meso-2,6-Diaminoheptanedioate + H2O + NADP+ <=> H+ + L-2-Amino-6-oxopimelate + NADPH + Ammonium in the cytosol. Meso-diaminopimelate D-dehydrogenase (EC 1.4.1.16), encoded by 1165943.3.158.peg. MetaNetX MNXR93769.
- 7,8-dihydroneopterin 3-triphosphate(4-) + H2O => Dihydroneopterin monophosphate + H+ + Diphosphate in the cytosol. Dihydroneopterin triphosphate pyrophosphatase (EC 3.6.1.-), no gene assigned. MetaNetX MNXR1717.
- Dihydroneopterin monophosphate + H2O => Dihydroneopterin + phosphate in the cytosol. Dihydroneopterin monophosphate dephosphorylase (EC 3.6.1.-), no gene assigned. MetaNetX MNXR1716.
- 5-formyltetrahydrofolate(2-) + ATP => ADP + 5,10-Methenyltetrahydrofolate + phosphate in the cytosol. 5-Formethyltetrahydrofolate Cyclo-Ligase (EC 6.3.3.2), encoded by BC92_RS26130. Rhea 10491; KEGG R02301; MetaNetX MNXR99668.
- H2O + 5,10-Methenyltetrahydrofolate <=> 10-Formyltetrahydrofolate + H+ in the cytosol. Methenyltetrahydrofolate Cyclohydrolase (EC 3.5.4.9), encoded by BC92_RS01370 and BC92_RS01370. Rhea 23703; KEGG R01655; MetaNetX MNXR101748.
- 10-Formyltetrahydrofolate + H2O => Formate + H+ + 5,6,7,8-Tetrahydrofolate in the cytosol. formyltetrahydrofolate deformylase (EC 3.5.1.10), encoded by BC92_RS07445. MetaNetX MNXR2317.
- 5,10-Methylenetetrahydrofolate + NADP+ <=> 5,10-Methenyltetrahydrofolate + NADPH in the cytosol. Methylenetetrahydrofolate Dehydrogenase (NADP) (EC 1.5.1.5), encoded by BC92_RS01370 and BC92_RS01370. Rhea 22815; KEGG R01220; MetaNetX MNXR101749.
- 5-Methyltetrahydrofolate + NADP+ <=> 2 H+ + 5,10-Methylenetetrahydrofolate + NADPH in the cytosol. methylenetetrahydrofolate reductase NADPH2 (EC 1.5.1.20), encoded by BC92_RS10645. MetaNetX MNXR3645.
- GTP + H2O => Formamidopyrimidine nucleoside triphosphate in the cytosol. GTP 7, 8-8, 9-Dihydrolase (EC 3.5.4.16), encoded by BC92_RS13085. MetaNetX MNXR2834.
- Formamidopyrimidine nucleoside triphosphate + H2O => 2,5-Diaminopyrimidine nucleoside triphosphate + Formate + H+ in the cytosol. Formamidopyrimidine Nucleoside Triphosphate 7, 8-8, 9-Dihydrolase (EC 3.5.4.16), encoded by BC92_RS13085. MetaNetX MNXR85297.
- 2,5-Diaminopyrimidine nucleoside triphosphate => 2,5-Diamino-6-(5-triphosphoryl-3,4-trihydroxy-2-oxopentyl)- amino-4-oxopyrimidine in the cytosol. GTP 7, 8-8, 9-Dihydrolase (EC 3.5.4.16), encoded by BC92_RS13085. MetaNetX MNXR74388.
- 7,8-dihydroneopterin 3-triphosphate(4-) + H2O => 2,5-Diamino-6-(5-triphosphoryl-3,4-trihydroxy-2-oxopentyl)- amino-4-oxopyrimidine in the cytosol. 2-Amino-4-Hydroxy-6- (Erythro-1, 2, 3-Trihydroxypropyl) Dihydropteridine Triphosphate 7, 8-8, 9-Dihydrolase (EC 3.5.4.16), encoded by BC92_RS13085. MetaNetX MNXR74304.

Genes: 1165943.3.1383.peg, 1165943.3.3403_21.peg, 1165943.3.3900_22.peg, BC92_RS24555, 1165943.3.158.peg, BC92_RS15415, BC92_RS05110, 1165943.3.4352_12.peg, 1165943.3.2664_11_19.peg, 1165943.3.2665_11_19.peg, 1165943.3.3213_7.peg, BC92_RS01000, 1165943.3.5235.peg, BC92_RS26130, BC92_RS07445, 1165943.3.716.peg, BC92_RS10645, BC92_RS01370, BC92_RS13085